One subsystem of AGORA2 Escherichia coli KTE33, a genome-scale metabolic model of Escherichia coli KTE33, version 2.01: 28 reactions and 17 genes.

1. oxidoreductase, EC 1.14.13.-
   2-Octaprenyl-3-methyl-6-methoxy-1,4-benzoquinone + Nicotinamide adenine dinucleotide phosphate - reduced + O2 → Water + Nicotinamide adenine dinucleotide phosphate + 2-Octaprenyl-3-methyl-5-hydroxy-6-methoxy-1,4-benzoquinone  (cytosol)
   Genes: 1169351.3.1881_16.peg
   MetaNetX MNXR60025

2. 3-demethylubiquinone-9 3-o-methyltransferase, EC 2.1.1.64
   S-Adenosyl-L-methionine + 2-Octaprenyl-3-methyl-5-hydroxy-6-methoxy-1,4-benzoquinone ⇌ S-Adenosyl-L-homocysteine + Ubiquinone-8  (cytosol)
   Genes: 1169351.3.1317_11.peg or 1169351.3.1317_11.peg
   MetaNetX MNXR85363

3. S-adenosylmethione,2-demthylmenaquinone methyltransferase (menaquinone 7)
   S-Adenosyl-L-homocysteine + Menaquinol 7 + Nicotinamide adenine dinucleotide phosphate → 2-Demethylmenaquinone 7 + S-Adenosyl-L-methionine + Nicotinamide adenine dinucleotide phosphate - reduced  (cytosol)
   MetaNetX MNXR93929

4. 1,4-dihydroxy-2-naphthoate polyprenyltransferase, EC 2.5.1.74
   2-Demethylmenaquinone 7 + Carbon dioxide + Nicotinamide adenine dinucleotide - reduced + Diphosphate → 1,4-Dihydroxy-2-naphthoate + all-trans-Heptaprenyl diphosphate + Nicotinamide adenine dinucleotide  (cytosol)
   MetaNetX MNXR79883

5. 1,4-dihydroxy-2-naphthoate octaprenyltransferase
   1,4-Dihydroxy-2-naphthoate + all-trans-Octaprenyl diphosphate → 2-Demethylmenaquinone 8 + Carbon dioxide + proton + Diphosphate  (cytosol)
   Genes: 1169351.3.4026.peg

6. S-adenosylmethione:2-demthylmenaquinone methyltransferase (menaquinone 8)
   2-Demethylmenaquinone 8 + S-Adenosyl-L-methionine ⇌ S-Adenosyl-L-homocysteine + proton + Menaquinone 8  (cytosol)
   Genes: 1169351.3.4126.peg
   MetaNetX MNXR68360

7. 1,4-dihydroxy-2-naphthoate octaprenyltransferase, EC 2.5.1.74
   1,4-Dihydroxy-2-naphthoate + proton + all-trans-Octaprenyl diphosphate → 2-Demethylmenaquinol 8 + Carbon dioxide + Diphosphate  (cytosol)
   MetaNetX MNXR55224

8. S-adenosylmethione:2-demthylmenaquinole methyltransferase (menaquinone 8), EC 2.1.1.163
   2-Demethylmenaquinol 8 + S-Adenosyl-L-methionine → S-Adenosyl-L-homocysteine + proton + Menaquinol 8  (cytosol)
   MetaNetX MNXR710

9. 3-Dimethylubiquinonol 3-methyltransferase, EC 2.1.1.64
   2-Octaprenyl-3-methyl-5-hydroxy-6-methoxy-1,4-benzoquinol + S-Adenosyl-L-methionine → S-Adenosyl-L-homocysteine + proton + Ubiquinol-8  (cytosol)
   MetaNetX MNXR1632

10. 2-octaprenyl-6-hydroxyphenol methylase, EC 2.1.1.222, 2.1.1.64
   2-Octaprenyl-6-hydroxyphenol + S-Adenosyl-L-methionine → 2-Octaprenyl-6-methoxyphenol + S-Adenosyl-L-homocysteine + proton  (cytosol)
   Genes: 1169351.3.1317_11.peg or 1169351.3.1317_11.peg
   MetaNetX MNXR3953

11. 2-octaprenyl-6-methoxyphenol hydroxylase, EC 1.14.13.-
   2-Octaprenyl-6-methoxyphenol + O2 → 2-Octaprenyl-6-methoxy-1,4-benzoquinone + Water  (cytosol)
   Genes: 1169351.3.3128.peg
   MetaNetX MNXR80794

12. 2-octaprenyl-6-methoxyphenol hydroxylase (anaerobic), EC 1.14.13.-
   2-Octaprenyl-6-methoxyphenol + 2 ATP + 3 Water + Nicotinamide adenine dinucleotide → 2-Octaprenyl-6-methoxy-1,4-benzoquinol + 2 ADP + 3 proton + Nicotinamide adenine dinucleotide - reduced + 2 hydrogenphosphate  (cytosol)

13. 2-Octaprenyl-6-methoxy-benzoquinol methylase, EC 2.1.1.201
   2-Octaprenyl-6-methoxy-1,4-benzoquinol + S-Adenosyl-L-methionine → 2-Octaprenyl-3-methyl-6-methoxy- 1,4-benzoquinol + S-Adenosyl-L-homocysteine + proton  (cytosol)
   MetaNetX MNXR69584

14. 2-Octaprenyl-3-methyl-6-methoxy-1,4-benzoquinol hydroxylase (anaerobic), EC 1.14.13.-
   2-Octaprenyl-3-methyl-6-methoxy- 1,4-benzoquinol + 2 ATP + 3 Water + Nicotinamide adenine dinucleotide → 2-Octaprenyl-3-methyl-5-hydroxy-6-methoxy-1,4-benzoquinol + 2 ADP + 3 proton + Nicotinamide adenine dinucleotide - reduced + 2 hydrogenphosphate  (cytosol)
   MetaNetX MNXR69587

15. Chorismate pyruvate lyase, EC 4.1.3.40
   chorismate → 4-hydroxybenzoate + Pyruvate  (cytosol)
   Genes: 1169351.3.3532_1.peg
   MetaNetX MNXR1161

16. Hydroxybenzoate octaprenyltransferase, EC 2.5.1.39
   4-hydroxybenzoate + all-trans-Octaprenyl diphosphate → 3-Octaprenyl-4-hydroxybenzoate + Diphosphate  (cytosol)
   Genes: 1169351.3.3533_4.peg
   MetaNetX MNXR55621

17. Octaprenyl-hydroxybenzoate decarboxylase, EC 4.1.1.-
   3-Octaprenyl-4-hydroxybenzoate + proton → 2-Octaprenylphenol + Carbon dioxide  (cytosol)
   Genes: 1169351.3.4134_6.peg
   MetaNetX MNXR3978

18. R04987, EC 1.14.13.-
   2-Octaprenylphenol + proton + Nicotinamide adenine dinucleotide phosphate - reduced + O2 → 2-Octaprenyl-6-hydroxyphenol + Water + Nicotinamide adenine dinucleotide phosphate  (cytosol)
   Genes: 1169351.3.3127.peg
   MetaNetX MNXR15867

19. 2-Octaprenylphenol hydroxylase (anaerobic)
   2-Octaprenylphenol + 2 ATP + 3 Water + Nicotinamide adenine dinucleotide → 2-Octaprenyl-6-hydroxyphenol + 2 ADP + 3 proton + Nicotinamide adenine dinucleotide - reduced + 2 hydrogenphosphate  (cytosol)
   MetaNetX MNXR3981

20. 2 succinyl 6 hydroxy 2 4 cyclohexadiene 1 carboxylate synthase, EC 4.2.99.20, 2.2.1.9
   2-Oxoglutarate + proton + Isochorismate ⇌ 2-Succinyl-6-hydroxy-2,4-cyclohexadiene-1-carboxylate + Carbon dioxide + Pyruvate  (cytosol)
   MetaNetX MNXR27537

21. O-succinylbenzoate-CoA synthase, EC 4.2.1.-
   2-Succinyl-6-hydroxy-2,4-cyclohexadiene-1-carboxylate → Water + o-Succinylbenzoate  (cytosol)
   Genes: 1169351.3.1343.peg
   MetaNetX MNXR4945

22. o-succinylbenzoate-CoA ligase, EC 6.2.1.26
   ATP + Coenzyme A + o-Succinylbenzoate → AMP + Diphosphate + O-Succinylbenzoyl-CoA  (cytosol)
   Genes: 1169351.3.1342.peg
   MetaNetX MNXR4944

23. 1,4-dihydroxy-2-naphthoyl-CoA synthase
   proton + O-Succinylbenzoyl-CoA → 1,4-Dihydroxy-2-naphthoyl-CoA + Water  (cytosol)
   Genes: WEW_RS14370

24. 1,4-dihydroxy-2-naphthoyl-CoA hydrolase
   1,4-Dihydroxy-2-naphthoyl-CoA + Water → Coenzyme A + 1,4-Dihydroxy-2-naphthoate + proton  (cytosol)
   Genes: 1169351.3.402.peg

25. naphthoate synthase, EC 4.1.3.36
   O-Succinylbenzoyl-CoA → Coenzyme A + 1,4-Dihydroxy-2-naphthoate  (cytosol)
   Genes: 1169351.3.1344.peg
   MetaNetX MNXR3857

26. isochorismate synthase, EC 5.4.99.6
   chorismate ⇌ Isochorismate  (cytosol)
   Genes: 1169351.3.1347.peg
   MetaNetX MNXR3070

27. 2-succinyl-5-enolpyruvyl-6-hydroxy-3-cyclohexene-1-carboxylic-acid synthase, EC 2.2.1.9
   2-Oxoglutarate + proton + Isochorismate → 2-Succinyl-5-enolpyruvyl-6-hydroxy-3-cyclohexene-1-carboxylate + Carbon dioxide  (cytosol)
   Genes: 1169351.3.1346.peg
   MetaNetX MNXR57284

28. 2-succinyl-6-hydroxy-2,4-cyclohexadiene-1-carboxylate synthase, EC 4.2.99.20
   2-Succinyl-5-enolpyruvyl-6-hydroxy-3-cyclohexene-1-carboxylate → 2-Succinyl-6-hydroxy-2,4-cyclohexadiene-1-carboxylate + Pyruvate  (cytosol)
   Genes: 1169351.3.1345.peg
   MetaNetX MNXR57288

Genes: 1169351.3.1881_16.peg, 1169351.3.3128.peg, 1169351.3.4126.peg, 1169351.3.3532_1.peg, 1169351.3.4026.peg, WEW_RS14370, 1169351.3.1317_11.peg, 1169351.3.3533_4.peg, 1169351.3.1347.peg, 1169351.3.402.peg, 1169351.3.3127.peg, 1169351.3.1344.peg, 1169351.3.4134_6.peg, 1169351.3.1346.peg, 1169351.3.1345.peg, 1169351.3.1342.peg, 1169351.3.1343.peg

Subsystem: Ubiquinone and other terpenoid-quinone biosynthesis